D-arabinose degradation I in an organism or community that the file does not name
Subsystem of filtered-Reactions.tbl (DriesClose/Validation-PaRMMoSaHN), a genome-scale metabolic model of an organism or community that the file does not name. It holds 3 reactions and 2 genes.

1. glycolaldehyde:NAD+ oxidoreductase (rxn00979_c0), EC 1.2.1.21
   H2O + NAD + Glycolaldehyde <-> 2 H+ + NADH + Glycolate  (cytosol)
   Genes: HFBJIN_10130
   KEGG R01333; MetaNetX MNXR100060

2. (S)-lactaldehyde:NAD+ oxidoreductase (rxn01053_c0), EC 1.2.1.21
   H2O + NAD + L-Lactaldehyde -> 2 H+ + NADH + L-Lactate  (cytosol)
   Genes: HFBJIN_10130
   KEGG R01446; MetaNetX MNXR101018

3. ATP:L-fuculose 1-phosphotransferase (rxn02319_c0), EC 2.7.1.51
   ATP + L-Fuculose -> H+ + ADP + L-Fuculose1-phosphate  (cytosol)
   Genes: HFBJIN_22690
   KEGG R03241; MetaNetX MNXR99469